Sphingolipid metabolism in Homo sapiens
Subsystem of Generic genome-scale metabolic model of Homo sapiens (QuantitativeBiology/ai-hackathon-humangem), a genome-scale metabolic model of Homo sapiens. It holds 125 reactions and 118 genes.

- H+ + palmitoyl-CoA + serine => 3-dehydrosphinganine + CO2 + CoA in the cytosol. Palmitoyl-CoA:L-serine C-palmitoyltransferase (decarboxylating) (EC 2.3.1.50), encoded by SPTLC1 and SPTLC2 and SPTLC3. PMID 17023427, 9363775, 17331073, 11242114, 10722674, 12704216, 1317856.
- 3-dehydrosphinganine + H+ + NADPH => NADP+ + sphinganine in the cytosol. Sphinganine:NADP+ 3-oxidoreductase (EC 1.1.1.102), encoded by KDSR. PMID 15328338, 1317856.
- ATP + sphinganine => ADP + H+ + sphinganine-1-phosphate in the cytosol. ATP:sphinganine 1-phosphotransferase (EC 2.7.1.91), encoded by SPHK2 or DBP or SPHK1. PMID 10947957, 10751414, 10802064, 11410609, 2061324.
- H2O + sphinganine-1-phosphate => Pi + sphinganine in the cytosol. 3-sn-phosphatidate phosphohydrolase (EC 3.1.3.4), encoded by PLPP1 or PLPP2 or PLPP3. PMID 12411432, 12815058, 7575445.
- sphinganine + acyl-CoA pool => CoA + dihydroceramide pool + H+ in the cytosol. sphingosine N-acyltransferase (sphinganine) (EC 2.3.1.24), encoded by CERS4 or CERS5 or CERS2 or CERS3 or CERS6 or CERS1. PMID 16793762, 16100120, 18165233, 1317856, 9655376.
- dihydroceramide pool + H+ + NADPH + O2 => H2O + NADP+ + phytoceramide pool in the cytosol. dihydroceramide,ferrocytochrome b5:oxygen oxidoreductase (C4-hydroxylating) (EC 1.14.-.-), encoded by DEGS1 or DEGS2. PMID 15063729.
- H2O + phytoceramide pool => phytosphingosine + fatty acid pool in the cytosol. Phytoceramide amidohydrolase (EC 3.5.1.23), encoded by ACER3 or ASAH1 or ACER1 or ACER2 or ASAH2. PMID 11356846.
- ATP + phytosphingosine => ADP + H+ + Phytosphingosine-1-Phosphate in the cytosol. Sphingosine Kinase 1 (EC 2.7.1.91), encoded by SPHK1.
- Phytosphingosine-1-Phosphate => ethanolamine-phosphate + 2-Hydroxyhexadecanal in the cytosol. Sphingosine-1-Phosphate Lyase 1 (Phytosphingosine-1-Phosphate, Cytosol), no gene assigned.
- ethanolamine-phosphate + hexadecanal => sphinganine-1-phosphate in the cytosol. Sphinganine-1-phosphate pamlmitaldehyde-lyase (EC 4.1.2.27), encoded by SGPL1. PMID 8558101, 11018465, 2061324, 5432798.
- dihydroceramide pool + H2O <=> sphinganine + fatty acid pool in the cytosol. N-acylsphingosine amidohydrolase (EC 3.5.1.23), encoded by ACER3 or ASAH1 or ACER1 or ACER2 or ASAH2. PMID 12133002, 4475632, 5810070.
- dihydroceramide pool + H+ + NADPH + O2 => ceramide pool + 2 H2O + NADP+ in the cytosol. delta 4-desaturase, sphingolipid (dihydroceramide pool) (EC 1.14.-.-), encoded by DEGS1 or DEGS2. PMID 11937514, 9188692, 16137923, 9312549, 9677340, 8449895, 10880336, 10722759, 11937514, 8449895, 11937514, 10722759, 11937514, 8449895, 10880336, 10722759, 10880336.
- ceramide pool + PC-LD pool => 1,2-diacylglycerol-LD-PC pool + SM pool in the cytosol. ceramide:phosphatidylcholine cholinephosphotransferase (EC 2.7.8.27), encoded by SGMS2 or SGMS1. PMID 17449912, 14685263, 19233134, 4339164, 4817756, 17982138.
- H2O + SM pool => ceramide pool + H+ + phosphocholine in the cytosol. Sphingomyelin cholinephosphohydrolase (EC 3.1.4.12), encoded by SMPD3 or SMPD2 or SMPD4 or SMPD1 or ENPP7. PMID 10823942, 12885774, 37279.
- ceramide pool + CoA + H+ => sphingosine + acyl-CoA pool in the cytosol. acyl-CoA:sphingosine N-acyltransferase (EC 2.3.1.24), encoded by CERS4 or CERS5 or CERS2 or CERS3 or CERS6 or CERS1. PMID 17713573, 1317856, 9655376.
- ATP + sphingosine => ADP + H+ + sphingosine-1-phosphate in the cytosol. ATP:sphingosine 1-phosphotransferase (EC 2.7.1.91), encoded by SPHK2 or DBP or SPHK1. PMID 10947957, 10751414, 10802064, 11410609, 2061324.
- H2O + sphingosine-1-phosphate => Pi + sphingosine in the cytosol. 3-sn-phosphatidate phosphohydrolase (EC 3.1.3.4), encoded by PLPP1 or LPIN2 or LPIN3 or PLPP2 or PLPP3 or SGPP2. PMID 9705349.
- sphingosine-1-phosphate => ethanolamine-phosphate + hexadecenal in the cytosol. sphingosine-1-phosphate palmitaldehyde-lyase (phosphoethanolamine-forming) (EC 4.1.2.27), encoded by SGPL1. PMID 18558101, 11018465, 2061324, 5432798.
- H+ + hexadecenal + NADPH => hexadecanal + NADP+ in the cytosol. hexadecanal:NADP+ delta2-oxidoreductase (EC 1.3.1.27), no gene assigned.
- ATP + ceramide pool => ADP + ceramide-1P pool + H+ in the cytosol. ATP:ceramide 1-phosphotransferase (EC 2.7.1.138), encoded by CERK. PMID 11956206.
- ceramide-1P pool + H2O => ceramide pool + Pi in the cytosol. 3-sn-phosphatidate phosphohydrolase (EC 3.1.3.4), encoded by PLPP1 or PLPPR2 or PLPPR4 or PLPPR3 or LPIN3 or LPIN1 or PLPP2 or PLPP5 or PLPP3 or PLPP4. PMID 8403799.
- ceramide pool + UDP-glucose => glucosylceramide pool + H+ + UDP in the cytosol. UDP-glucose:N-acylsphingosine D-glucosyltransferase (EC 2.4.1.80), encoded by UGCG. PMID 10856719.
- glucosylceramide pool + H2O => ceramide pool + glucose in the cytosol. D-Glucosyl-N-acylsphingosine glucohydrolase (EC 3.2.1.45), encoded by GBA2 or GBA1 or GBA3. PMID 12133002, 4475632, 5810070.
- ceramide pool [extracellular] <=> ceramide pool [cytosol]. Ceramide Diffusion, no gene assigned.
- H2O + SM pool => sphingosylphosphorylcholine + fatty acid pool in the cytosol. SM pool hydrolysis, no gene assigned.
- H2O + sphingosylphosphorylcholine => H+ + phosphocholine + sphingosine in the cytosol. sphingomyelin phosphodiesterase (sphingosylphosphorylcholine) (EC 3.1.4.12), encoded by SMPD3 or SMPD2 or SMPD4 or SMPD1 or ENPP7.
- dihydroceramide pool + H+ + NADH + O2 => ceramide pool + 2 H2O + NAD+ in the cytosol. dihydroceramide pool hydroxylation, no gene assigned. PMID 10722759, 10880336, 11937514, 8449895.
- dihydroceramide pool + NADP+ => ceramide pool + H+ + NADPH in the cytosol. delta 4-desaturase, sphingolipid (dihydroceramide pool), encoded by DEGS1 or DEGS2.
- dihydroceramide pool + FAD => ceramide pool + FADH2 in the cytosol. delta 4-desaturase, sphingolipid (dihydroceramide pool), encoded by DEGS1 or DEGS2.
- dihydroceramide pool + H+ + NADPH + O2 => H2O + NADP+ + Phytoceramide in the cytosol. Sphingolipid C-4 Hydroxylase (Des2), encoded by DEGS2.
- CDP-choline + ceramide pool <=> CMP + H+ + SM pool in the endoplasmic reticulum. ceramide cholinephosphotransferase (CDP-choline) (EC 2.7.8.3), no gene assigned. PMID 10856719, 13610834.
- H2O + sphingosine-1-phosphate => Pi + sphingosine in the extracellular. 3-sn-phosphatidate phosphohydrolase (EC 3.1.3.4), encoded by PLPP1 or PLPP2 or PLPP3. PMID 9705349.
- glucosylceramide pool + UDP-galactose => H+ + LacCer pool + UDP in the Golgi apparatus. UDP-GlcNAc:betaGal beta-1,3-N-acetylglucosaminyltransferase (glucosylceramide pool) (EC 2.4.1.-), encoded by B3GNT3.
- LacCer pool + UDP-galactose => globotriaosylceramide + H+ + UDP in the Golgi apparatus. alpha 1,4-galactosyltransferase (P blood group) (LacCer pool) (EC 2.4.1.228), encoded by A4GALT.
- globotriaosylceramide + UDP-N-acetyl-D-galactosamine => globoside + H+ + UDP in the Golgi apparatus. beta-1,3-N-acetylgalactosaminyltransferase 1 (globoside blood group) (EC 2.4.1.79), encoded by B3GALNT1.
- globoside + UDP-galactose => galactosylgloboside + H+ + UDP in the Golgi apparatus. beta-1,3-galactosyltransferase (globoside) (EC 2.4.1.-), encoded by B3GALT5.
- galactosylgloboside + UDP-N-acetylglucosamine => glcnac-gal-globoside + H+ + UDP in the Golgi apparatus. UDP-GlcNAc:betaGal beta-1,3-N-acetylglucosaminyltransferase (G00097) (EC 2.4.1.-), encoded by B3GNT3.
- glcnac-gal-globoside + UDP-galactose => gal-glcnac-gal-globoside + H+ + UDP in the Golgi apparatus. glcnac-gal-globoside to gal-glcnac-gal-globoside conversion (EC 2.4.1.-), no gene assigned.
- CMP-N-acetylneuraminate + galactosylgloboside => CMP + H+ + sialyl-galactosylgloboside in the Golgi apparatus. beta-galactoside alpha-2,3-sialyltransferase (CMP-N-acetylneuraminate) (EC 2.4.3.4), encoded by ST3GAL1 or ST3GAL4 or ST3GAL2.
- CMP-N-acetylneuraminate + sialyl-galactosylgloboside => CMP + H+ + sialyl(1,3)-sialyl(2,6)-galactosylgloboside in the Golgi apparatus. ST6 N-acetylgalactosaminide alpha-2,6-sialyltransferase (CMP-N-acetylneuraminate) (EC 2.4.99.-), encoded by ST6GALNAC2.
- CMP-N-acetylneuraminate + sialyl-galactosylgloboside => CMP + H+ + sialyl(2,3)-sialyl(2,6)-galactosylgloboside in the Golgi apparatus. ST6 N-acetylgalactosaminide alpha-2,6-sialyltransferase (CMP-N-acetylneuraminate) (EC 2.4.99.-), encoded by ST6GALNAC2.
- CMP-N-acetylneuraminate + sialyl-galactosylgloboside => CMP + disialylgalactosylgloboside + H+ in the Golgi apparatus. ST8 alpha-N-acetyl-neuraminide alpha-2,8-sialyltransferase (CMP-N-acetylneuraminate) (EC 2.4.3.8), encoded by ST8SIA1.
- galactosylgloboside + GDP-L-fucose => fucosyl-galactosylgloboside + GDP + H+ in the Golgi apparatus. type 1 galactoside alpha-(1,2)-fucosyltransferase (galactosylgloboside) (EC 2.4.1.69), encoded by FUT1 or FUT2.
- globoside + UDP-N-acetyl-D-galactosamine => alpha-GalNAc-globoside + H+ + UDP in the Golgi apparatus. globoside alpha-N-acetylgalactosaminyltransferase (globoside) (EC 2.4.1.88), encoded by GBGT1.
- globotriaosylceramide + UDP-galactose => galthcrm heparan sulfate + H+ + UDP in the Golgi apparatus. globotriaosylceramide to galthcrm heparan sulfate conversion (EC 2.4.1.-), no gene assigned.
- galthcrm heparan sulfate + UDP-galactose => galgalthcrm heparan sulfate + H+ + UDP in the Golgi apparatus. UDP-GlcNAc:betaGal beta-1,3-N-acetylglucosaminyltransferase (galthcrm heparan sulfate) (EC 2.4.1.-), encoded by B3GNT3.
- galgalthcrm heparan sulfate + UDP-galactose => galgalgalthcrm heparan sulfate + H+ + UDP in the Golgi apparatus. UDP-GlcNAc:betaGal beta-1,3-N-acetylglucosaminyltransferase (EC 2.4.1.-), encoded by B3GNT3.
- LacCer pool + UDP-N-acetyl-D-galactosamine => GA2 + H+ + UDP in the Golgi apparatus. beta-1,4-N-acetyl-galactosaminyltransferase (LacCer pool) (EC 2.4.1.92), encoded by B4GALNT1. PMID 1601877, 8702839.
- GA2 + UDP-galactose => GA1 + H+ + UDP in the Golgi apparatus. beta-1,3-galactosyltransferase (GA2) (EC 2.4.1.62), encoded by B3GALT4.
- CMP-N-acetylneuraminate + GA1 => CMP + GM1b + H+ in the Golgi apparatus. beta-galactoside alpha-2,3-sialyltransferase (CMP-N-acetylneuraminate) (EC 2.4.3.4), encoded by ST3GAL1 or ST3GAL4 or ST3GAL2.
- CMP-N-acetylneuraminate + GM1b => CMP + GD1alpha + H+ in the Golgi apparatus. ST6 N-acetylgalactosaminide alpha-2,6-sialyltransferase (CMP-N-acetylneuraminate) (EC 2.4.99.-, 2.4.3.7), encoded by ST6GALNAC5 or ST6GALNAC4 or ST6GALNAC6 or ST6GALNAC3.
- CMP-N-acetylneuraminate + GD1alpha => CMP + GT1aalpha + H+ in the Golgi apparatus. ST6 N-acetylgalactosaminide alpha-2,6-sialyltransferase (CMP-N-acetylneuraminate) (EC 2.4.99.-), encoded by ST6GALNAC2.
- CMP-N-acetylneuraminate + GT1aalpha => CMP + GQ1balpha + H+ in the Golgi apparatus. ST6 N-acetylgalactosaminide alpha-2,6-sialyltransferase (CMP-N-acetylneuraminate) (EC 2.4.99.-), encoded by ST6GALNAC2.
- CMP-N-acetylneuraminate + GM1b => CMP + GD1c + H+ in the Golgi apparatus. ST8 alpha-N-acetyl-neuraminide alpha-2,8-sialyltransferase (CMP-N-acetylneuraminate) (EC 2.4.99.-), encoded by ST8SIA5. PMID 9199191.
- CMP-N-acetylneuraminate + GA2 => CMP + GM2alpha + H+ in the Golgi apparatus. ST6 N-acetylgalactosaminide alpha-2,6-sialyltransferase (CMP-N-acetylneuraminate) (EC 2.4.99.-), encoded by ST6GALNAC2.
- GM2alpha + UDP-galactose => GM1alpha + H+ + UDP in the Golgi apparatus. GM2alpha to GM1alpha conversion (EC 2.4.1.-), no gene assigned.
- CMP-N-acetylneuraminate + GM1alpha => CMP + GD1beta + H+ in the Golgi apparatus. ST6 N-acetylgalactosaminide alpha-2,6-sialyltransferase (CMP-N-acetylneuraminate) (EC 2.4.99.-), encoded by ST6GALNAC2.
- CMP-N-acetylneuraminate + LacCer pool => CMP + GM3 + H+ in the Golgi apparatus. ST3 beta-galactoside alpha-2,3-sialyltransferase (CMP-N-acetylneuraminate) (EC 2.4.3.9), encoded by ST3GAL5.
- CMP-N-acetylneuraminate + GM3 => CMP + GD3 + H+ in the Golgi apparatus. ST8 alpha-N-acetyl-neuraminide alpha-2,8-sialyltransferase (CMP-N-acetylneuraminate) (EC 2.4.3.8), encoded by ST8SIA1.
- CMP-N-acetylneuraminate + GD3 => CMP + GT3 + H+ in the Golgi apparatus. ST8 alpha-N-acetyl-neuraminide alpha-2,8-sialyltransferase (CMP-N-acetylneuraminate) (EC 2.4.99.-), encoded by ST8SIA5. PMID 9199191.
- GT3 + UDP-N-acetyl-D-galactosamine => GT2 + H+ + UDP in the Golgi apparatus. beta-1,4-N-acetyl-galactosaminyltransferase (GT3) (EC 2.4.1.92), encoded by B4GALNT1.
- GT2 + UDP-galactose => GT1c + H+ + UDP in the Golgi apparatus. beta-1,3-galactosyltransferase (GT2) (EC 2.4.1.62), encoded by B3GALT4.
- CMP-N-acetylneuraminate + GT1c => CMP + GQ1c + H+ in the Golgi apparatus. ST6 N-acetylgalactosaminide alpha-2,6-sialyltransferase (CMP-N-acetylneuraminate) (EC 2.4.99.-), encoded by ST6GALNAC2.
- CMP-N-acetylneuraminate + GQ1c => CMP + GP1c + H+ in the Golgi apparatus. ST8 alpha-N-acetyl-neuraminide alpha-2,8-sialyltransferase (CMP-N-acetylneuraminate) (EC 2.4.99.-), encoded by ST8SIA5. PMID 1606358.
- CMP-N-acetylneuraminate + GQ1c => CMP + GP1calpha + H+ in the Golgi apparatus. ST8 alpha-N-acetyl-neuraminide alpha-2,8-sialyltransferase (CMP-N-acetylneuraminate) (EC 2.4.99.-), encoded by ST8SIA5.
- acetyl-CoA + GT3 => 9-O-acetylated-GT3 + CoA in the Golgi apparatus. solute carrier (acetyl-CoA), encoded by SLC33A1.
- GD3 + UDP-N-acetyl-D-galactosamine => GD2 + H+ + UDP in the Golgi apparatus. beta-1,4-N-acetyl-galactosaminyltransferase (GD3) (EC 2.4.1.92), encoded by B4GALNT1.
- GD2 + UDP-galactose => GD1b + H+ + UDP in the Golgi apparatus. beta-1,3-galactosyltransferase (GD2) (EC 2.4.1.62), encoded by B3GALT4.
- CMP-N-acetylneuraminate + GD1b => CMP + GT1b + H+ in the Golgi apparatus. beta-galactoside alpha-2,3-sialyltransferase (CMP-N-acetylneuraminate) (EC 2.4.3.4), encoded by ST3GAL1 or ST3GAL4 or ST3GAL2.
- CMP-N-acetylneuraminate + GT1b => CMP + GQ1balpha + H+ in the Golgi apparatus. ST6 N-acetylgalactosaminide alpha-2,6-sialyltransferase (CMP-N-acetylneuraminate) (EC 2.4.99.-), encoded by ST6GALNAC6.
- CMP-N-acetylneuraminate + GT1b => CMP + GQ1b + H+ in the Golgi apparatus. ST8 alpha-N-acetyl-neuraminide alpha-2,8-sialyltransferase (CMP-N-acetylneuraminate) (EC 2.4.99.-), encoded by ST8SIA5. PMID 9199191.
- acetyl-CoA + GD3 => 9-O-acetylated-GD3 + CoA in the Golgi apparatus. solute carrier (acetyl-CoA), encoded by SLC33A1.
- GM3 + UDP-N-acetyl-D-galactosamine => GM2 + H+ + UDP in the Golgi apparatus. beta-1,4-N-acetyl-galactosaminyltransferase (GM3) (EC 2.4.1.92), encoded by B4GALNT1.
- GM2 + UDP-galactose => GM1 + H+ + UDP in the Golgi apparatus. beta-1,3-galactosyltransferase (GM2) (EC 2.4.1.62), encoded by B3GALT4.
- CMP-N-acetylneuraminate + GM1 => CMP + GD1a + H+ in the Golgi apparatus. beta-galactoside alpha-2,3-sialyltransferase (CMP-N-acetylneuraminate) (EC 2.4.3.4), encoded by ST3GAL1 or ST3GAL4 or ST3GAL2.
- CMP-N-acetylneuraminate + GD1a => CMP + GT1aalpha + H+ in the Golgi apparatus. ST6 N-acetylgalactosaminide alpha-2,6-sialyltransferase (CMP-N-acetylneuraminate) (EC 2.4.99.-), encoded by ST6GALNAC6.
- CMP-N-acetylneuraminate + GD1a => CMP + GT1a + H+ in the Golgi apparatus. ST8 alpha-N-acetyl-neuraminide alpha-2,8-sialyltransferase (CMP-N-acetylneuraminate) (EC 2.4.99.-), encoded by ST8SIA5. PMID 9199191.
- alpha-GalNAc-globoside + H2O => globoside + N-acetylgalactosamine in the lysosome. alpha-N-acetylgalactosaminidase (alpha-GalNAc-globoside) (EC 3.2.1.49), encoded by NAGA. PMID 1418679.
- D-galactosyl-N-acylsphingosine + PAPS => H+ + PAP + sulfatide galactocerebroside in the Golgi apparatus. galactose-3-O-sulfotransferase (D-galactosyl-N-acylsphingosine) (EC 2.8.2.11), encoded by GAL3ST1.
- H2O + sulfatide galactocerebroside => D-galactosyl-N-acylsphingosine + H+ + sulfate in the lysosome. arylsulfatase A (sulfatide galactocerebroside) (EC 3.1.6.8), encoded by ARSA.
- D-galactosyl-N-acylsphingosine + H2O => ceramide pool + galactose in the lysosome. D-galactosyl-N-acylsphingosine galactohydrolase (EC 3.2.1.46), encoded by GALC.
- ceramide pool + H2O => sphingosine + fatty acid pool in the lysosome. N-Acylsphingosine amidohydrolase (EC 3.5.1.23), encoded by ASAH1.
- digalactosylceramide + PAPS => digalactosylceramidesulfate + H+ + PAP in the Golgi apparatus. 3'-Phosphoadenylylsulfate:digalactosylceramide 3'-sulfotransferase (EC 2.8.2.11), encoded by GAL3ST1.
- digalactosylceramide + H2O => D-galactosyl-N-acylsphingosine + galactose in the lysosome. Digalactosylceramide galactohydrolase (EC 3.2.1.22), encoded by GLA.
- acetyl-CoA + GD3 => 9-O-acetylated-GD3 + CoA in the cytosol. solute carrier (acetyl-CoA), encoded by SLC33A1.
- acetyl-CoA + GT3 => 9-O-acetylated-GT3 + CoA in the cytosol. solute carrier (acetyl-CoA), encoded by SLC33A1.
- H2O + sphinganine-1-phosphate => Pi + sphinganine in the endoplasmic reticulum. 3-sn-phosphatidate phosphohydrolase (EC 3.1.3.-), encoded by SGPP1.
- H2O + sphingosine-1-phosphate => Pi + sphingosine in the endoplasmic reticulum. 3-sn-phosphatidate phosphohydrolase (EC 3.1.3.-), encoded by SGPP1.
- sphinganine-1-phosphate => ethanolamine-phosphate + hexadecanal in the endoplasmic reticulum. Sphinganine-1-phosphate pamlmitaldehyde-lyase (EC 4.1.2.27), encoded by SGPL1.
- H2O + sphingosine-1-phosphate => ethanolamine-phosphate + H+ + palmitate in the endoplasmic reticulum. sphingosine-1-phosphate lyase (sphingosine-1-phosphate) (EC 4.1.2.27), encoded by SGPL1.
- ceramide pool + UDP-glucose => glucosylceramide pool + H+ + UDP in the endoplasmic reticulum. UDP-glucose:N-acylsphingosine D-glucosyltransferase (EC 2.4.1.80), encoded by UGCG.
- glucosylceramide pool + UDP-galactose => H+ + LacCer pool + UDP in the endoplasmic reticulum. glucosylceramide pool to LacCer pool conversion (EC 2.4.1.-), encoded by GLT8D1 or B4GALT7 or PIGV or B4GALT1 or GALNT7 or B4GALT2 or A4GNT or B4GALT6 or PIGZ or GLT8D2 or B4GALT4 or GCNT7 or STT3A or B4GALNT3 or PIGM or GBGT1 or B3GNT7 or B4GALT5 or B4GALT3 or B3GALT2 or B3GALNT2 or STT3B or B4GALNT2 or B3GALT1 or B3GNT4 or B3GNT5 or B3GNT8 or B3GNT3 or B4GALNT4 or B3GALT5 or B3GLCT or POFUT4 or GLT6D1 or B3GNT9 or ALG1L2. PMID 10856719.
- H2O + Ganglioside Gm1 => galactose + GM2 in the lysosome. Beta-Galactosidase, Lysosomal, encoded by CTSA or GALNS or GLB1 or GM2A or PSAP or NEU1.
- GM2 + H2O => GM3 + N-acetylgalactosamine in the lysosome. Hexosaminidase A, Lysosomal (EC 3.2.1.52), encoded by HEXB and GM2A and HEXA.
- GA1 + H2O => GA2 + galactose in the lysosome. Beta-Galactosidase, Lysosomal, encoded by CTSA or GALNS or GLB1 or GM2A or PSAP or NEU1.
- GA2 + H2O => LacCer pool + N-acetylgalactosamine in the lysosome. Hexosaminidase A, Lysosomal Or Hexosaminidase B, Lysosomal (EC 3.2.1.52), encoded by (HEXB and GM2A and HEXA) or (HEXB and GM2A).
- H2O + LacCer pool => galactose + glucosylceramide pool in the lysosome. beta-D-Galactosyl-1,4-beta-D-glucosylceramide galactohydrolase (EC 3.2.1.23), encoded by LCT and GLB1L and GLB1 and TMPPE.
- GD1b + H2O => galactose + GD2 in the lysosome. Beta-Galactosidase, Lysosomal (EC 3.2.1.23), encoded by GLB1.
- GD2 + H2O => GD3 + N-acetylgalactosamine in the lysosome. Hexosaminidase A, Lysosomal (EC 3.2.1.52), encoded by HEXB and HEXA.
- GM1alpha + H2O => galactose + GM2alpha in the lysosome. Beta-Galactosidase Lysosomal (EC 3.2.1.23), encoded by GLB1.
- GD1a + H2O => N-acetylneuraminate + Ganglioside Gm1 in the cytosol. Sialidase, Cytosol (Neu2) (EC 3.2.1.18), encoded by NEU2.
- H2O + Ganglioside Gm1 => GA1 + N-acetylneuraminate in the cytosol. Sialidase, Cytosol (Neu2) (EC 3.2.1.18), encoded by NEU2.
- GD1b + H2O => N-acetylneuraminate + Ganglioside Gm1 in the cytosol. Sialidase, Cytosol (Neu2) (EC 3.2.1.18), encoded by NEU2.
- GD1c + H2O => GM1b + N-acetylneuraminate in the extracellular. Sialidase, Plasma Membrane (Neu3), no gene assigned.
- GM1b + H2O => GA1 + N-acetylneuraminate in the extracellular. Sialidase, Plasma Membrane (Neu3) (EC 3.2.1.18), encoded by NEU3.
- GD1a + H2O => N-acetylneuraminate + Ganglioside Gm1 in the extracellular. Sialidase, Plasma Membrane (Neu3) (EC 3.2.1.18), encoded by NEU3.
- GQ1b + H2O => GT1b + N-acetylneuraminate in the extracellular. Sialidase, Plasma Membrane (Neu3) (EC 3.2.1.18), encoded by NEU3.
- GT1b + H2O => GD1b + N-acetylneuraminate in the extracellular. Sialidase, Plasma Membrane (Neu3) (EC 3.2.1.18), encoded by NEU3.
- GD1b + H2O => N-acetylneuraminate + Ganglioside Gm1 in the extracellular. Sialidase, Plasma Membrane (Neu3) (EC 3.2.1.18), encoded by NEU3.
- GD2 + H2O => GM2 + N-acetylneuraminate in the extracellular. Sialidase, Plasma Membrane (Neu3) (EC 3.2.1.18), encoded by NEU3.
- GM2 + H2O => GM3 + N-acetylgalactosamine in the extracellular. Hexosaminidase A, Plasma Membrane (EC 3.2.1.52), encoded by HEXB and GM2A and HEXA.
- GM3 + H2O => LacCer pool + N-acetylneuraminate in the extracellular. Sialidase, Plasma Membrane (Neu3) (EC 3.2.1.18), encoded by NEU3.
- H2O + LacCer pool => galactose + glucosylceramide pool in the extracellular. Beta-Galactosidase, Plasma Membrane (EC 3.2.1.23), encoded by GLB1.
- glucosylceramide pool + H2O => ceramide pool + glucose in the extracellular. Beta-Glucosidase, Plasma Membrane (Gba2) (EC 3.2.1.45), encoded by GBA2.
- ceramide pool + PC-LD pool => 1,2-diacylglycerol-LD-PC pool + SM pool in the extracellular. Sphingomyelin Synthase 2 (EC 2.7.8.27), encoded by SGMS2.
- CMP-N-acetylneuraminate + GM3 => CMP + GD3 + H+ in the extracellular. Alpha-N-Acetylneuraminate Alpha-2, 8-Sialyltransferase (EC 2.4.3.-), encoded by ST8SIA4.
- GD3 + H2O => GM3 + N-acetylneuraminate in the extracellular. Sialidase, Plasma Membrane (Neu3) (EC 3.2.1.18), encoded by NEU3.
- GD1a + H2O => N-acetylneuraminate + Ganglioside Gm1 in the nucleus. Sialidase, Nucleus (Neu3 Or Neu1) (EC 3.2.1.18), encoded by NEU3 or NEU1.
- ATP + sphingosine => ADP + H+ + sphingosine-1-phosphate in the nucleus. Sphingosine Kinase 2 (EC 2.7.1.91), encoded by SPHK2.
- ATP + sphinganine => ADP + H+ + sphinganine-1-phosphate in the nucleus. Sphingosine Kinase 2 (EC 2.7.1.91), encoded by SPHK2.
- ceramide pool + CoA + H+ => sphingosine + acyl-CoA pool in the Golgi apparatus. acyl-CoA:sphingosine N-acyltransferase (EC 3.5.1.23), encoded by ASAH1 or ACER1 or ACER2 or ASAH2. PMID 16940153.
- ceramide pool + PC-LD pool => 1,2-diacylglycerol-LD-PC pool + SM pool in the Golgi apparatus. ceramide:phosphatidylcholine cholinephosphotransferase (EC 2.7.8.27), encoded by SGMS2 or SGMS1. PMID 17449912, 14976195, 14685263, 4339164, 4817756.
- H2O + SM pool => ceramide pool + H+ + phosphocholine in the Golgi apparatus. Sphingomyelin cholinephosphohydrolase (EC 3.1.4.12), encoded by SMPD3.
- ceramide pool + PC-LD pool => 1,2-diacylglycerol-LD-PC pool + SM pool in the nucleus. Sphingomyelin Synthase, no gene assigned.
- H2O + SM pool => ceramide pool + H+ + phosphocholine in the nucleus. Neutral Sphingomyelinase (EC 3.1.4.12), encoded by SMPD3.